One subsystem of AGORA2 Helicobacter pylori Hp H 27, a genome-scale metabolic model of Helicobacter pylori Hp H 27, version 2.01: 13 reactions and 12 genes.
Reactions are grouped by the subsystem they have in other AGORA2 strains.

- hydrogen cyanide + 3-mercaptopyruvate → H+ + Pyruvate + thiocyanate in the cytoplasm. 3-Mercaptopyruvate Sulfurtransferase (EC 2.8.1.2), encoded by WP_000376925.1 or AYS45_RS02550 or WP_001155595.1.
- L-Methionine Sulfoxide + Reduced thioredoxin ⇌ H2O + L-methionine + Oxidized thioredoxin in the cytoplasm. L-methionine-S-oxide reductase, reversible (EC 1.8.4.13, 1.8.4.14), encoded by AYS45_RS04225.
- ATP + H2O + L-methionine → S-Adenosyl-L-methionine + phosphate + Diphosphate in the cytoplasm. Methionine Adenosyltransferase (EC 2.5.1.6), encoded by AYS45_RS02030.
- 3 S-Adenosyl-L-methionine ⇌ 3 5-Methylthioadenosine + 4 H+ + Nicotianamine in the cytoplasm. S-adenosyl-L-methionine:S-adenosyl-L-methionine 3-amino-3-carboxypropyltransferase, encoded by WP_000604229.1.
- O-Acetyl-L-serine + Reduced thioredoxin + thiosulfate(2-) ⇌ Acetate + L-cysteine + H+ + Sulfite + Oxidized thioredoxin in the cytoplasm. cysteine synthase (Thiosulfate) (EC 2.5.1.47), encoded by WP_000604229.1.
- L-cysteine + H2O → Hydrogen sulfide + Ammonium + Pyruvate in the cytoplasm. Cysteine Desulfhydrase (EC 4.4.1.1), encoded by AYS45_RS01535 or WP_000551104.1.
- O-Acetyl-L-serine + Hydrogen sulfide → Acetate + L-cysteine + H+ in the cytoplasm. cysteine synthase (EC 2.5.1.47), encoded by 992040.3.323_8.peg.
- 3-mercaptopyruvate + Sulfite → Pyruvate + thiosulfate(2-) in the cytoplasm. 3-Mercaptopyruvate:Cyanide Sulfurtransferase (EC 2.8.1.2), encoded by WP_001155595.1 or AYS45_RS02550 or WP_000376925.1.
- S-Ribosyl-L-homocysteine → 4,5-dihydroxy-2,3-pentanedione + L-homocysteine in the cytoplasm. S-ribosylhomocysteine cleavage enzyme (EC 4.4.1.21), encoded by AYS45_RS01530.
- L-homocysteine + L-serine → L-cystathionine + H2O in the cytoplasm. Cystathionine Beta-Synthase (EC 4.2.1.22), encoded by 992040.3.323_8.peg.
- L-cystathionine + H2O → 2-Oxobutanoate + L-cysteine + Ammonium in the cytoplasm. Cystathionine G-Lyase (EC 4.4.1.1), encoded by AYS45_RS01535.
- Acetyl-CoA + L-serine → O-Acetyl-L-serine + CoA in the cytoplasm. Serine acetyltransferase (EC 2.3.1.30), encoded by 992040.3.758_1.peg.
- L-serine → Ammonium + Pyruvate in the cytoplasm. L-Serine Ammonia-Lyase Ec:4.3.1.17, encoded by AYS45_RS01710 and AYS45_RS01710.

Genes: WP_000604229.1, AYS45_RS01535, WP_000551104.1, 992040.3.323_8.peg, WP_001155595.1, AYS45_RS02550, WP_000376925.1, AYS45_RS02030, AYS45_RS04225, AYS45_RS01530, 992040.3.758_1.peg, AYS45_RS01710

Subsystem: Methionine and cysteine metabolism